Carotenoid biosynthesis in Microcystis aeruginosa NIES-843
Subsystem of KBase model GCF_000010625.1, a genome-scale metabolic model of Microcystis aeruginosa NIES-843. It holds 3 reactions and 1 gene.
The model file names no subsystems; reactions are grouped by the subsystem or pathway that their identifiers have in BiGG, VMH, KEGG or MetaCyc, so a group may be only a fragment of its pathway.

- 2 Geranylgeranyl diphosphate -> PPi + H+ + Prephytoene diphosphate in the cytosol. Geranylgeranyl-diphosphate:geranylgeranyl-diphosphate geranylgeranyltransferase (EC 2.5.1.32, 2.5.1.99), encoded by MAE_RS05720.
- Prephytoene diphosphate -> PPi + H+ + 15-cis-Phytoene in the cytosol. prephytoene diphosphate:geranylgeranyl-diphosphate geranylgeranyltransferase (EC 2.5.1.32), encoded by MAE_RS05720.
- Prephytoene diphosphate -> PPi + H+ + Phytoene in the cytosol. prephytoene diphosphate:geranylgeranyl-diphosphate geranylgeranyltransferase (EC 2.5.1.32), encoded by MAE_RS05720.